Path2Models BMID000000141670: Carbon fixation pathways in prokaryotes
Organism: Neorickettsia risticii (strain Illinois)
16 reactions and 25 genes.
The model assigns no subsystems; reactions are grouped by the KEGG pathway of their KEGG reaction, so a group may be only a fragment of its pathway. Arrows are two-way because the pipeline did not curate directions.

1. Succinate:CoA ligase (ADP-forming), EC 6.2.1.4, 6.2.1.5
   ADP + phosphate + succinyl-CoA(5-) ⇌ CoA + succinate(2-) + ATP  (intracellular)
   Genes: NRI_0241 or NRI_0242

2. Succinate:(acceptor) oxidoreductase, EC 1.3.5.1, 1.3.99.1
   H(+) + succinate(2-) + FAD ⇌ H(+) + FADH2 + fumarate(2-)  (intracellular)
   Genes: NRI_0045 or NRI_0046 or NRI_0359 or NRI_0360 or NRI_0511

3. (S)-malate hydro-lyase (fumarate-forming), EC 4.2.1.2
   H2O + fumarate(2-) ⇌ (S)-malate  (intracellular)
   Genes: NRI_0054

4. (S)-malate:NAD+ oxidoreductase, EC 1.1.1.299, 1.1.1.37, 1.1.1.38
   H(+) + NADH(2-) + oxaloacetate ⇌ NAD(+) + (S)-malate  (intracellular)
   Genes: NRI_0913

5. succinyl-CoA:malate CoA-transferase, EC 2.8.3.-
   succinyl-CoA(5-) + (S)-malate ⇌ (S)-malyl-CoA + succinate(2-)  (intracellular)
   Genes: NRI_0241 or NRI_0242

6. isocitrate hydro-lyase (cis-aconitate-forming), EC 4.2.1.3
   H2O + cis-aconitate(3-) ⇌ isocitrate(3-)  (intracellular)
   Genes: NRI_0573

7. Isocitrate:NADP+ oxidoreductase (decarboxylating), EC 1.1.1.42
   CO(2) + 2-oxoglutarate + NADPH ⇌ NADP(+) + isocitrate(3-)  (intracellular)
   Genes: NRI_0168

8. 5,10-methylenetetrahydrofolate:NADP+ oxidoreductase, EC 1.5.1.5
   (6R)-5,10-methylenetetrahydrofolate + NADP(+) ⇌ (6R)-5,10-methenyltetrahydrofolate + NADPH  (intracellular)
   Genes: NRI_0790

9. 5,10-Methenyltetrahydrofolate 5-hydrolase (decyclizing), EC 3.5.4.9, 6.3.4.3
   H2O + (6R)-5,10-methenyltetrahydrofolate ⇌ H(+) + 10-formyltetrahydrofolate(2-)  (intracellular)
   Genes: NRI_0790

10. Formate:tetrahydrofolate ligase (ADP-forming), EC 3.5.4.9, 6.3.4.3
   ATP + formate + (6S)-5,6,7,8-tetrahydrofolate ⇌ 10-formyltetrahydrofolate(2-) + ADP + phosphate  (intracellular)
   Genes: NRI_0180 or NRI_0449

11. citrate hydro-lyase (cis-aconitate-forming), EC 4.2.1.3, 4.2.1.4
   H2O + cis-aconitate(3-) ⇌ citrate  (intracellular)
   Genes: NRI_0573

12. acetyl-CoA:oxaloacetate C-acetyltransferase [(pro-S)-carboxymethyl-forming, ADP-phosphorylating], EC 2.3.3.8, 4.1.3.6
   CoA + citrate + ATP ⇌ acetyl-CoA(4-) + oxaloacetate + ADP + phosphate  (intracellular)
   Genes: NRI_0705

13. pyruvate:ferredoxin 2-oxidoreductase (CoA-acetylating), EC 1.2.7.-, 1.2.7.1
   H(+) + CO(2) + reduced ferredoxin + acetyl-CoA(4-) ⇌ CoA + oxidized ferredoxin + pyruvate  (intracellular)
   Genes: NRI_0438 or NRI_0648 or NRI_0720 or NRI_0768 or NRI_0910

14. 2-oxoglutarate:ferredoxin oxidoreductase (decarboxylating), EC 1.2.7.3
   2 H(+) + CO(2) + 2 reduced ferredoxin + succinyl-CoA(5-) ⇌ CoA + 2 oxidized ferredoxin + 2-oxoglutarate  (intracellular)
   Genes: NRI_0438 or NRI_0525 or NRI_0553 or NRI_0648

15. ATP:pyruvate,phosphate phosphotransferase, EC 2.7.9.1
   pyruvate + ATP + phosphate ⇌ H(+) + diphosphate(3-) + AMP + phosphoenolpyruvate  (intracellular)
   Genes: NRI_0354

16. Propanoyl-CoA:carbon-dioxide ligase (ADP-forming), EC 6.4.1.3
   H(+) + (S)-methylmalonyl-CoA(5-) + ADP + phosphate ⇌ ATP + bicarbonate + propionyl-CoA(4-)  (intracellular)
   Genes: NRI_0763 or NRI_0781

Genes: NRI_0241, NRI_0242, NRI_0054, NRI_0573, NRI_0913, NRI_0763, NRI_0781, NRI_0168, NRI_0354, NRI_0045, NRI_0046, NRI_0359, NRI_0360, NRI_0511, NRI_0790, NRI_0180, NRI_0449, NRI_0438, NRI_0648, NRI_0720, NRI_0768, NRI_0910, NRI_0705, NRI_0525, NRI_0553